One subsystem of 1655.52 (emmamglass/PATHGENN), a genome-scale metabolic model of Actinomyces naeslundii: 60 reactions and 46 genes.
The model file names no subsystems; reactions are grouped by the subsystem or pathway that their identifiers have in BiGG, VMH, KEGG or MetaCyc, so a group may be only a fragment of its pathway.
Identifiers like ane:AN27039_2617 are KEGG genes, often of other species, which seem to stand in for this genome's matching genes.

1. CARBPSYN-RXN, EC 6.3.5.5
   H2O + 2 ATP + L-Glutamine + H2CO3 → Carbamoylphosphate + 2 ADP + Phosphate + L-Glutamate + 2 H+  (cytosol)
   Genes: ane:AN27039_2617 or ane:AN27039_2616 or ane:AN27039_2615 or reh:H16_A2106

2. ASPCARBTRANS-RXN, EC 2.1.3.2
   L-Aspartate + Carbamoylphosphate → N-Carbamoyl-L-aspartate + Phosphate + H+  (cytosol)
   Genes: ahw:NCTC11636_00315 or ane:AN27039_2612

3. Dihydroorotase, EC 3.5.2.3
   H+ + N-Carbamoyl-L-aspartate ⇌ S-Dihydroorotate + H2O  (cytosol)
   Genes: ane:AN27039_2614

4. (S)-dihydroorotate:quinone oxidoreductase, EC 1.3.5.2
   Chinone + S-Dihydroorotate ⇌ Orotate + Quinol  (cytosol)
   Genes: aos:AXE84_10180

5. OPRT, EC 2.4.2.10
   Orotidylic acid + PPi + H+ ⇌ Orotate + PRPP  (cytosol)
   Genes: ane:AN27039_0599

6. UMP diphosphorylase, EC 2.4.2.9
   Uracil + PRPP → PPi + H+ + UMP  (cytosol)
   Genes: aos:AXE84_10840 or aos:AXE84_04180

7. Ump Kinase, EC 2.7.4.14, 2.7.4.22, 2.7.4.4
   UMP + ATP + H+ ⇌ ADP + UDP  (cytosol)
   Genes: ske:Sked_19860 or aos:AXE84_09325

8. Rxnqt-4150, EC 3.1.3.5
   H2O + UMP → Phosphate + Uridine  (cytosol)
   Genes: ane:AN27039_0551 or aos:AXE84_03095

9. Cytidine Deaminase, EC 3.5.4.5
   Cytidine + H2O + H+ ⇌ Uridine + NH3  (cytosol)
   Genes: ane:AN27039_0085 or aos:AXE84_11415

10. ITP:uridine 5'-phosphotransferase, EC 2.7.1.48
   ITP + Uridine ⇌ H+ + IDP + UMP  (cytosol)
   Genes: djj:COP05_03410

11. ITP:cytidine 5'-phosphotransferase, EC 2.7.1.48
   ITP + Cytidine ⇌ CMP + H+ + IDP  (cytosol)
   Genes: djj:COP05_03410

12. dUTP:uridine 5'-phosphotransferase, EC 2.7.1.48
   Uridine + dUTP ⇌ H+ + UMP + dUDP  (cytosol)
   Genes: djj:COP05_03410

13. dGTP:uridine 5'-phosphotransferase, EC 2.7.1.48
   dGTP + Uridine ⇌ H+ + UMP + dGDP  (cytosol)
   Genes: djj:COP05_03410

14. GTP:uridine 5'-phosphotransferase, EC 2.7.1.48
   GTP + Uridine ⇌ GDP + H+ + UMP  (cytosol)
   Genes: djj:COP05_03410

15. UTP:uridine 5'-phosphotransferase, EC 2.7.1.48
   UTP + Uridine ⇌ UDP + H+ + UMP  (cytosol)
   Genes: djj:COP05_03410

16. dCTP:uridine 5'-phosphotransferase, EC 2.7.1.48
   Uridine + dCTP ⇌ H+ + UMP + dCDP  (cytosol)
   Genes: djj:COP05_03410

17. dTTP:uridine 5'-phosphotransferase, EC 2.7.1.48
   Uridine + TTP ⇌ H+ + UMP + dTDP  (cytosol)
   Genes: djj:COP05_03410

18. ATP:uridine 5'-phosphotransferase, EC 2.7.1.48
   ATP + Uridine ⇌ ADP + H+ + UMP  (cytosol)
   Genes: djj:COP05_03410

19. dATP:uridine 5'-phosphotransferase, EC 2.7.1.48
   dATP + Uridine ⇌ H+ + UMP + dADP  (cytosol)
   Genes: djj:COP05_03410

20. dATP:cytidine 5'-phosphotransferase, EC 2.7.1.48
   dATP + Cytidine ⇌ CMP + H+ + dADP  (cytosol)
   Genes: djj:COP05_03410

21. Thymidylate Kinase, EC 2.7.4.12, 2.7.4.13, 2.7.4.9
   ATP + H+ + dTMP ⇌ dTDP + ADP  (cytosol)
   Genes: erz:ER308_07000 or ane:AN27039_0681 or aos:AXE84_03590

22. Dtdp Phosphotransferase, EC 2.7.4.6
   ATP + dTDP ⇌ ADP + TTP  (cytosol)
   Genes: aos:AXE84_09145

23. dTTP:cytidine 5'-phosphotransferase, EC 2.7.1.48
   TTP + Cytidine ⇌ CMP + H+ + dTDP  (cytosol)
   Genes: djj:COP05_03410

24. Cytidylate Kinase, EC 2.7.4.14, 2.7.4.25
   dCMP + ATP + H+ ⇌ dCDP + ADP  (cytosol)
   Genes: ske:Sked_19860

25. 2'-Deoxycytidine diphosphate:oxidized-thioredoxin 2'-oxidoreductase, EC 1.17.4.1
   CDP + trdrd ⇌ H2O + dCDP + trdox  (cytosol)
   Genes: aos:AXE84_04715 or ane:AN27039_0953 or ane:AN27039_0952 or jpo:G7058_09485

26. Dcdp Phosphotransferase, EC 2.7.4.6
   ATP + dCDP ⇌ dCTP + ADP  (cytosol)
   Genes: aos:AXE84_09145

27. Dctp Deaminase, EC 3.5.4.13
   H2O + H+ + dCTP ⇌ NH3 + dUTP  (cytosol)
   Genes: ane:AN27039_0606

28. Dutp Pyrophosphatase, EC 3.6.1.19, 3.6.1.23
   dUTP + H2O → PPi + 2 H+ + dUMP  (cytosol)
   Genes: ane:AN27039_3145 or cst:CLOST_0588

29. ATP:deoxyuridine 5'-phosphotransferase, EC 2.7.1.21
   ATP + Deoxyuridine ⇌ dUMP + ADP + H+  (cytosol)
   Genes: aos:AXE84_11620

30. 5'-Nucleotidase (Dump), EC 3.1.3.5
   H2O + dUMP → Phosphate + Deoxyuridine  (cytosol)
   Genes: ane:AN27039_0551 or aos:AXE84_03095

31. Deoxycytidine aminohydrolase, EC 3.5.4.14, 3.5.4.5
   Deoxycytidine + H2O + H+ ⇌ Deoxyuridine + NH3  (cytosol)
   Genes: ane:AN27039_0085 or aos:AXE84_11415

32. deoxyuridine:orthophosphate 2-deoxy-D-ribosyltransferase, EC 2.4.2.1, 2.4.2.23, 2.4.2.3
   Phosphate + Deoxyuridine ⇌ Uracil + deoxyribose-1-phosphate  (cytosol)
   Genes: ane:AN27039_0810 or ane:AN27039_2999 or ane:AN27039_0044 or ane:AN27039_0084

33. 5,6-Dihydrouracil:NAD+ oxidoreductase, EC 1.3.1.1
   Hydrouracil + NAD ⇌ NADH + H+ + Uracil  (cytosol)
   Genes: deq:XM25_18050

34. Thymidine:Phosphate Deoxy-Alpha-D-Ribosyltransferase, EC 2.4.2.2, 2.4.2.4
   Phosphate + Thymidine ⇌ deoxyribose-1-phosphate + Thymine  (cytosol)
   Genes: ane:AN27039_0084

35. 5,6-Dihydrothymine:NAD+ oxidoreductase, EC 1.3.1.1
   Dihydrothymine + NAD ⇌ Thymine + NADH + H+  (cytosol)
   Genes: deq:XM25_18050

36. 5-Methylcytosine aminohydrolase, EC 3.5.4.1
   5-Methylcytosine + H2O + H+ ⇌ Thymine + NH3  (cytosol)
   Genes: sfa:Sfla_2548

37. ATP:dUMP phosphotransferase, EC 2.7.4.4, 2.7.4.9
   ATP + H+ + dUMP ⇌ ADP + dUDP  (cytosol)
   Genes: erz:ER308_07000 or ane:AN27039_0681 or aos:AXE84_03590

38. 2'-Deoxyuridine 5'-diphosphate:oxidized-thioredoxin, EC 1.17.4.1
   trdrd + UDP ⇌ dUDP + trdox + H2O  (cytosol)
   Genes: aos:AXE84_04715 or ane:AN27039_0953 or ane:AN27039_0952 or jpo:G7058_09485

39. Dudp Phosphotransferase, EC 2.7.4.6
   ATP + dUDP ⇌ ADP + dUTP  (cytosol)
   Genes: aos:AXE84_09145

40. dUTP:cytidine 5'-phosphotransferase, EC 2.7.1.48
   dUTP + Cytidine ⇌ CMP + H+ + dUDP  (cytosol)
   Genes: djj:COP05_03410

41. Thioredoxin Reductase (Nadph), EC 1.6.4.5, 1.8.1.9
   NADPH + H+ + trdox ⇌ NADP + trdrd  (cytosol)
   Genes: ane:AN27039_1022 or git:C6V83_10585 or msp:Mspyr1_52030

42. 5,10-Methylenetetrahydrofolate:dUMP C-methyltransferase, EC 2.1.1.45
   5-10-Methylenetetrahydrofolate + dUMP → dTMP + Dihydrofolate  (cytosol)
   Genes: ane:AN27039_0028

43. ATP:thymidine 5'-phosphotransferase, EC 2.7.1.21
   Thymidine + ATP ⇌ dTMP + ADP + H+  (cytosol)
   Genes: aos:AXE84_11620

44. 5'-nucleotidase (dTMP), EC 3.1.3.35, 3.1.3.5
   H2O + dTMP → Phosphate + Thymidine  (cytosol)
   Genes: ane:AN27039_0551 or aos:AXE84_03095

45. dCTP:cytidine 5'-phosphotransferase, EC 2.7.1.48
   dCTP + Cytidine ⇌ CMP + H+ + dCDP  (cytosol)
   Genes: djj:COP05_03410

46. dGTP:cytidine 5'-phosphotransferase, EC 2.7.1.48
   dGTP + Cytidine ⇌ CMP + H+ + dGDP  (cytosol)
   Genes: djj:COP05_03410

47. Cytidylate Kinase, EC 2.7.4.14, 2.7.4.25
   CMP + ATP + H+ ⇌ CDP + ADP  (cytosol)
   Genes: ske:Sked_19860

48. ATP:CDP phosphotransferase, EC 2.7.4.6
   ATP + CDP ⇌ ADP + CTP  (cytosol)
   Genes: aos:AXE84_09145

49. CTP aminohydrolase, EC 3.5.4.13
   H2O + CTP + H+ ⇌ NH3 + UTP  (cytosol)
   Genes: ane:AN27039_0606

50. ATP:UDP phosphotransferase, EC 2.7.4.6
   ATP + UDP ⇌ ADP + UTP  (cytosol)
   Genes: aos:AXE84_09145

51. UTP:cytidine 5'-phosphotransferase, EC 2.7.1.48
   UTP + Cytidine ⇌ UDP + CMP + H+  (cytosol)
   Genes: djj:COP05_03410

52. 3-Hydroxypropionate:Nadp+ Oxidoreductase, EC 1.1.1.-, 1.1.1.298
   Hydracrylic acid + NADP ⇌ 3-Oxopropanoate + NADPH + H+  (cytosol)
   Genes: glp:Glo7428_4048 or ane:AN27039_1186 or mms:mma_2462 or bma:BMA2076

53. 5'-Nucleotidase (Dcmp), EC 3.1.3.-, 3.1.3.5
   H2O + dCMP → Phosphate + Deoxycytidine  (cytosol)
   Genes: ane:AN27039_0551 or aos:AXE84_03095

54. Cytidine-5'-Monophosphate Phosphohydrolase, EC 3.1.3.5, 3.1.3.91
   H2O + CMP → Phosphate + Cytidine  (cytosol)
   Genes: ane:AN27039_0551 or aos:AXE84_03095

55. ATP:cytidine 5'-phosphotransferase, EC 2.7.1.-, 2.7.1.213, 2.7.1.48
   ATP + Cytidine ⇌ ADP + CMP + H+  (cytosol)
   Genes: djj:COP05_03410

56. GTP:cytidine 5'-phosphotransferase, EC 2.7.1.-, 2.7.1.48
   GTP + Cytidine ⇌ GDP + CMP + H+  (cytosol)
   Genes: djj:COP05_03410

57. Cytosine aminohydrolase, EC 3.5.4.1
   Cytosine + H2O + H+ → NH3 + Uracil  (cytosol)
   Genes: sfa:Sfla_2548

58. Atp:2'-Deoxy-5-Hydroxymethylcytidine-5'-Diphosphate Phosphotransferase, EC 2.7.4.6
   2'-Deoxy-5-hydroxymethylcytidine-5'-diphosphate + ATP ⇌ 2'-Deoxy-5-hydroxymethylcytidine-5'-triphosphate + ADP  (cytosol)
   Genes: aos:AXE84_09145

59. ODCase, EC 4.1.1.23
   H+ + Orotidylic acid → CO2 + UMP  (cytosol)
   Genes: ane:AN27039_2618

60. P1,P4-Bis(5'-Uridyl)-Tetraphosphate Uridylohydrolase, EC 3.6.1.17
   UppppU + H2O → UTP + H+ + UMP  (cytosol)
   Genes: lkf:DNL43_07905

Genes: ane:AN27039_2617, ane:AN27039_2616, ane:AN27039_2615, reh:H16_A2106, ane:AN27039_0085, aos:AXE84_11415, ane:AN27039_0810, ane:AN27039_2999, ane:AN27039_0044, ane:AN27039_0084, ske:Sked_19860, aos:AXE84_09325, aos:AXE84_04715, ane:AN27039_0953, ane:AN27039_0952, jpo:G7058_09485, glp:Glo7428_4048, ane:AN27039_1186, mms:mma_2462, bma:BMA2076, aos:AXE84_11620, ane:AN27039_1022, git:C6V83_10585, msp:Mspyr1_52030, ane:AN27039_0551, aos:AXE84_03095, deq:XM25_18050, erz:ER308_07000, ane:AN27039_0681, aos:AXE84_03590, ane:AN27039_0599, ahw:NCTC11636_00315, ane:AN27039_2612, ane:AN27039_0028, aos:AXE84_10840, aos:AXE84_04180, ane:AN27039_2614, ane:AN27039_3145, cst:CLOST_0588, sfa:Sfla_2548, aos:AXE84_09145, ane:AN27039_2618, ane:AN27039_0606, lkf:DNL43_07905, aos:AXE84_10180, djj:COP05_03410

Subsystem: Pyrimidine metabolism